Pathway: Porphyrin metabolism - Actinobacillus suis H91-0380
KEGG pathway asi00860
Organism: Actinobacillus suis H91-0380 (Prokaryotes > Bacteria > other Gammaproteobacteria > Actinobacillus)
Genes are placed on KEGG's reference pathway by orthology. The organism may not use every step.
Class: Metabolism > Metabolism of cofactors and vitamins

Porphyrins are a group of chemical compounds with the backbone ring structure consisting of four linked pyrrole units. Metal complexes of porphyrins, as well as those of corrinoids with the one-carbon shorter ring structure, play important biological roles. They include iron-containing heme, magnesium-containing chlorophyll, nickel-containing coenzyme F430 and cobalt-containing cobamide (such as vitamin B12 coenzyme) as shown in this map.

Heme biosynthesis, plants and bacteria, glutamate => heme (module M00121, complete in this genome):
1. L-Glutamate => L-Glutamyl-tRNA(Glu). tRNA(Glu) + L-Glutamate + ATP <=> L-Glutamyl-tRNA(Glu) + Diphosphate + AMP (R05578, EC 6.1.1.17). Catalysed by glutamyl-tRNA synthetase: gltX (ASU2_00440).
2. L-Glutamyl-tRNA(Glu) => (S)-4-Amino-5-oxopentanoate. L-Glutamyl-tRNA(Glu) + NADPH + H+ <=> (S)-4-Amino-5-oxopentanoate + tRNA(Glu) + NADP+ (R04109, EC 1.2.1.70). Catalysed by glutamyl-tRNA reductase: hemA (ASU2_05135).
3. (S)-4-Amino-5-oxopentanoate => 5-Aminolevulinate. 5-Aminolevulinate <=> (S)-4-Amino-5-oxopentanoate (R02272, EC 5.4.3.8). Catalysed by glutamate-1-semialdehyde 2,1-aminomutase: ASU2_09855.
4. 5-Aminolevulinate => Porphobilinogen. 2 5-Aminolevulinate <=> Porphobilinogen + 2 H2O (R00036, EC 4.2.1.24). Catalysed by porphobilinogen synthase: ASU2_07285.
5. Porphobilinogen => Hydroxymethylbilane. 4 Porphobilinogen + H2O <=> Hydroxymethylbilane + 4 Ammonia (R00084, EC 2.5.1.61). Catalysed by hydroxymethylbilane synthase: ASU2_01520.
6. Hydroxymethylbilane => Uroporphyrinogen III. Hydroxymethylbilane <=> Uroporphyrinogen III + H2O (R03165, EC 4.2.1.75). Catalysed by uroporphyrinogen-III synthase: ASU2_01525.
7. Uroporphyrinogen III => Coproporphyrinogen III. Uroporphyrinogen III <=> Coproporphyrinogen III + 4 CO2 (R03197, EC 4.1.1.37). Catalysed by uroporphyrinogen decarboxylase: hemE (ASU2_06565).
8. Coproporphyrinogen III => Protoporphyrinogen IX. Coproporphyrinogen III + 2 S-Adenosyl-L-methionine <=> Protoporphyrinogen IX + 2 CO2 + 2 L-Methionine + 2 5'-Deoxyadenosine (R06895, EC 1.3.98.3). Catalysed by oxygen-independent coproporphyrinogen III oxidase: ASU2_01855.
9. Protoporphyrinogen IX => Protoporphyrin. Protoporphyrinogen IX + 3 Quinone <=> Protoporphyrin + 3 Hydroquinone (R09489, EC 1.3.5.3). Catalysed by menaquinone-dependent protoporphyrinogen oxidase: ASU2_10155.
10. Protoporphyrin => Heme. Protoporphyrin + Fe2+ <=> Heme + 2 H+ (R00310, EC 4.98.1.1). Catalysed by protoporphyrin/coproporphyrin ferrochelatase: ASU2_07500.

Siroheme biosynthesis, glutamyl-tRNA => siroheme (module M00846, complete in this genome):
1. L-Glutamyl-tRNA(Glu) => (S)-4-Amino-5-oxopentanoate. Reaction R04109 (hemA), as in step 2 of module M00121.
2. (S)-4-Amino-5-oxopentanoate => 5-Aminolevulinate. Reaction R02272 (ASU2_09855), as in step 3 of module M00121.
3. 5-Aminolevulinate => Porphobilinogen. Reaction R00036 (ASU2_07285), as in step 4 of module M00121.
4. Porphobilinogen => Hydroxymethylbilane. Reaction R00084 (ASU2_01520), as in step 5 of module M00121.
5. Hydroxymethylbilane => Uroporphyrinogen III. Reaction R03165 (ASU2_01525), as in step 6 of module M00121.
6. Uroporphyrinogen III => Precorrin 2. 2 S-Adenosyl-L-methionine + Uroporphyrinogen III <=> 2 S-Adenosyl-L-homocysteine + Precorrin 2 (R03194, EC 2.1.1.107). Catalysed by uroporphyrin-III C-methyltransferase / precorrin-2 dehydrogenase / sirohydrochlorin ferrochelatase: ASU2_07625; uroporphyrin-III C-methyltransferase: ASU2_01530.
7. Precorrin 2 => Sirohydrochlorin. Precorrin 2 + NAD+ <=> Sirohydrochlorin + NADH + H+ (R03947, EC 1.3.1.76). Catalysed by uroporphyrin-III C-methyltransferase / precorrin-2 dehydrogenase / sirohydrochlorin ferrochelatase: ASU2_07625.
8. Sirohydrochlorin => Siroheme. Siroheme + 2 H+ <=> Fe2+ + Sirohydrochlorin (R02864, EC 4.99.1.4). Catalysed by uroporphyrin-III C-methyltransferase / precorrin-2 dehydrogenase / sirohydrochlorin ferrochelatase: ASU2_07625.

Further reactions:
Coproporphyrin III => Fe-coproporphyrin III. Fe-coproporphyrin III + 2 H+ <=> Coproporphyrin III + Fe2+ (R11329, EC 4.99.1.9). Catalysed by protoporphyrin/coproporphyrin ferrochelatase: ASU2_07500.
Uroporphyrinogen I => Coproporphyrinogen I. Uroporphyrinogen I <=> Coproporphyrinogen I + 4 CO2 (R04972, EC 4.1.1.37). Catalysed by uroporphyrinogen decarboxylase: hemE.
Fe2+ => Fe3+. Oxygen + 4 Fe2+ + 4 H+ <=> 4 Fe3+ + 2 H2O (R00078, EC 1.16.3.1). Catalysed by bacterioferritin: ASU2_07805.
Heme => Biliverdin-IX-delta + Fe2+. Heme + 3 Reduced acceptor + 3 Oxygen <=> Biliverdin-IX-delta + CO + Fe2+ + 3 Acceptor + 3 H2O (R11816, EC 1.14.99.58). Catalysed by heme oxygenase (biliverdin-IX-beta and delta-forming): ASU2_01090.
Heme => Biliverdin-IX-beta + Fe2+. Heme + 3 Reduced acceptor + 3 Oxygen <=> Biliverdin-IX-beta + CO + Fe2+ + 3 Acceptor + 3 H2O (R11817, EC 1.14.99.58). Catalysed by heme oxygenase (biliverdin-IX-beta and delta-forming): ASU2_01090.

Modules complete in this genome:
Heme biosynthesis, plants and bacteria, glutamate => heme (M00121)
Siroheme biosynthesis, glutamyl-tRNA => siroheme (M00846)
